iJDZ836 (ModelSEED/ModelSEEDDatabase): L-tryptophan biosynthesis
Organism: Neurospora crassa OR74A
5 reactions and 4 genes.

- chorismate + L-glutamine -> anthranilate + L-glutamate + pyruvate + H+ in the cytosol. ANTHRANSYN-RXN (EC 4.1.3.27), encoded by (trp-2 and trp-1) or trp-1.
- anthranilate + 5-phospho-alpha-D-ribose 1-diphosphate -> N-(5'-phosphoribosyl)-anthranilate + diphosphate in the cytosol. PRTRANS-RXN (EC 2.4.2.18), encoded by trp-4.
- N-(5'-phosphoribosyl)-anthranilate -> 1-(o-carboxyphenylamino)-1'-deoxyribulose-5'-phosphate in the cytosol. PRAISOM-RXN (EC 5.3.1.24), encoded by (trp-2 and trp-1) or trp-1.
- 1-(o-carboxyphenylamino)-1'-deoxyribulose-5'-phosphate + H+ -> indole-3-glycerol-phosphate + CO2 + H2O in the cytosol. IGPSYN-RXN (EC 4.1.1.48), encoded by (trp-2 and trp-1) or trp-1.
- indole-3-glycerol-phosphate + L-serine -> D-glyceraldehyde-3-phosphate + L-tryptophan + H2O in the cytosol. RXN0-2381 (EC 4.2.1.20), encoded by trp-3.

Genes: trp-2, trp-1, trp-4, trp-3